Path2Models BMID000000140779: Cysteine and methionine metabolism
Organism: Shewanella halifaxensis (strain HAW-EB4)
45 reactions and 50 genes.
The model assigns no subsystems; reactions are grouped by the KEGG pathway of their KEGG reaction, so a group may be only a fragment of its pathway. Arrows are two-way because the pipeline did not curate directions.

1. ATP:L-aspartate 4-phosphotransferase (MNXR861_i), EC 2.7.2.4
   ATP + L-aspartate(1-) ⇌ 4-phosphonato-L-aspartic acid(2-) + ADP  (intracellular)
   Genes: Shal_0623 or Shal_0788 or Shal_1114 or MetaCyc_GH1X_804_MONOMER

2. L-Aspartate-4-semialdehyde:NADP+ oxidoreductase (phosphorylating) (MNXR832_i), EC 1.2.1.11
   H(+) + 4-phosphonato-L-aspartic acid(2-) + NADPH ⇌ L-aspartate 4-semialdehyde + NADP(+) + phosphate  (intracellular)
   Genes: Shal_2643 or MetaCyc_GH1X_2739_MONOMER

3. L-Homoserine:NAD+ oxidoreductase (MNXR3044_i), EC 1.1.1.3
   H(+) + NADH(2-) + L-aspartate 4-semialdehyde ⇌ L-homoserine zwitterion + NAD(+)  (intracellular)
   Genes: Shal_0623 or Shal_1114

4. L-homoserine:NADP+ oxidoreductase (MNXR3045_i), EC 1.1.1.3
   H(+) + L-aspartate 4-semialdehyde + NADPH ⇌ L-homoserine zwitterion + NADP(+)  (intracellular)
   Genes: Shal_0623 or Shal_1114 or MetaCyc_GH1X_638_MONOMER or MetaCyc_GH1X_1128_MONOMER

5. Succinyl-CoA:L-homoserine O-succinyltransferase (MNXR3051_i), EC 2.3.1.46
   CoA + O-succinyl-L-homoserinate(1-) ⇌ L-homoserine zwitterion + succinyl-CoA(5-)  (intracellular)
   Genes: Shal_2884

6. Acetyl-CoA:L-homoserine O-acetyltransferase (MNXR3046_i), EC 2.3.1.31
   CoA + O-acetyl-L-homoserine zwitterion ⇌ acetyl-CoA(4-) + L-homoserine zwitterion  (intracellular)

7. acetyl-CoA:L-serine O-acetyltransferase (MNXR4808_i), EC 2.3.1.30
   CoA + O-acetyl-L-serine zwitterion ⇌ acetyl-CoA(4-) + L-serine  (intracellular)
   Genes: Shal_1570 or MetaCyc_GH1X_1622_MONOMER

8. L-Serine hydro-lyase (MNXR4815_i), EC 4.3.1.17
   2-aminoacrylic acid + H2O ⇌ L-serine  (intracellular)
   Genes: Shal_0824 or Shal_1608

9. L-serine hydro-lyase (adding homocysteine; L-cystathionine-forming) (MNXR1363_i), EC 4.2.1.22
   H2O + L-cystathionine dizwitterion ⇌ homocysteine zwitterion + L-serine  (intracellular)
   Genes: MetaCyc_GH1X_2677_MONOMER or MetaCyc_GH1X_3866_MONOMER

10. 5-Methyltetrahydrofolate:L-homocysteine S-methyltransferase (MNXR3495_i), EC 2.1.1.13, 2.1.1.14
   L-methionine zwitterion + (6S)-5,6,7,8-tetrahydrofolate ⇌ homocysteine zwitterion + 5-methyltetrahydrofolate(2-)  (intracellular)
   Genes: Shal_3462 or MetaCyc_GH1X_3582_MONOMER

11. L-cystathionine L-homocysteine-lyase (deaminating; pyruvate-forming) (MNXR1361_i), EC 4.4.1.8
   H2O + L-cystathionine dizwitterion ⇌ homocysteine zwitterion + NH4(+) + pyruvate  (intracellular)
   Genes: Shal_1732 or MetaCyc_GH1X_1791_MONOMER

12. S-(5-deoxy-D-ribos-5-yl)-L-homocysteine homocysteine-lyase [(4S)-4,5-dihydroxypentan-2,3-dione-forming] (MNXR4623_i), EC 4.4.1.21
   homocysteine zwitterion + (S)-4,5-dihydroxypentane-2,3-dione ⇌ S-(5-deoxy-D-ribos-5-yl)-L-homocysteine zwitterion  (intracellular)
   Genes: Shal_3188 or MetaCyc_GH1X_3290_MONOMER

13. S-Adenosyl-L-homocysteine homocysteinylribohydrolase (MNXR579_i), EC 3.2.2.9
   adenine + S-(5-deoxy-D-ribos-5-yl)-L-homocysteine zwitterion ⇌ S-adenosyl-L-homocysteine + H2O  (intracellular)
   Genes: Shal_0417 or Shal_1051 or Shal_1632 or MetaCyc_GH1X_1065_MONOMER

14. S-Adenosyl-L-methionine:DNA (cytosine-5-)-methyltransferase (MNXR59724_i), EC 2.1.1.37
   H(+) + a DNA 5-methylcytosine + S-adenosyl-L-homocysteine ⇌ DNA-Cytosines + S-adenosyl-L-methionine  (intracellular)
   Genes: Shal_4064 or MetaCyc_GH1X_4196_MONOMER

15. S-adenosyl-L-methionine carboxy-lyase [(5-deoxy-5-adenosyl)(3-aminopropyl)methylsulfonium-forming] (MNXR484_i), EC 4.1.1.50
   H(+) + S-adenosyl-L-methionine ⇌ CO(2) + S-adenosylmethioninaminium  (intracellular)
   Genes: Shal_1804 or MetaCyc_GH1X_1863_MONOMER

16. S-adenosylmethioninamine:putrescine 3-aminopropyltransferase (MNXR4892_i), EC 2.5.1.16
   H(+) + spermidine(3+) + 5'-S-methyl-5'-thioadenosine ⇌ putrescine + S-adenosylmethioninaminium  (intracellular)
   Genes: Shal_3575 or MetaCyc_GH1X_3693_MONOMER

17. S-adenosylmethioninamine:spermidine 3-aminopropyltransferase (MNXR4895_i), EC 2.5.1.16, 2.5.1.22
   H(+) + 5'-S-methyl-5'-thioadenosine + spermine(4+) ⇌ spermidine(3+) + S-adenosylmethioninaminium  (intracellular)
   Genes: Shal_3575 or MetaCyc_GH1X_814_MONOMER

18. ATP:L-methionine S-adenosyltransferase (MNXR3487_i), EC 2.5.1.6
   H2O + ATP + L-methionine zwitterion ⇌ diphosphate(3-) + S-adenosyl-L-methionine + phosphate  (intracellular)
   Genes: Shal_0843 or MetaCyc_GH1X_859_MONOMER

19. S-Adenosyl-L-methionine:L-homocysteine S-methyltransferase (MNXR2929_i), EC 2.1.1.-, 2.1.1.10
   H(+) + S-adenosyl-L-homocysteine + L-methionine zwitterion ⇌ homocysteine zwitterion + S-adenosyl-L-methionine  (intracellular)
   Genes: Shal_3462

20. O4-succinyl-L-homoserine:hydrogen sulfide S-(3-amino-3-carboxypropyl)transferase (MNXR32404_i), EC 2.5.1.-, 2.5.1.48, 4.2.99.9
   O-succinyl-L-homoserinate(1-) + hydrogen sulfide ⇌ homocysteine zwitterion + succinate(2-)  (intracellular)
   Genes: Shal_0622

21. O-acetyl-L-homoserine acetate-lyase (L-homocysteine forming) (MNXR14935_i), EC 2.5.1.49
   H(+) + thioredoxin + trioxidosulfanidosulfate(1-) + O-acetyl-L-homoserine zwitterion ⇌ homocysteine zwitterion + thioredoxin disulfide + acetate + HSO(3)(-)  (intracellular)
   Genes: Shal_0622 or Shal_0737

22. O3-acetyl-L-serine:hydrogen-sulfide 2-amino-2-carboxyethyltransferase (MNXR30965_i), EC 2.5.1.47, 2.5.1.49, 2.5.1.65, 4.2.99.8
   acetate + L-cysteine zwitterion ⇌ O-acetyl-L-serine zwitterion + hydrogen sulfide  (intracellular)
   Genes: Shal_1937 or Shal_2581 or Shal_3743 or MetaCyc_GH1X_2677_MONOMER or MetaCyc_GH1X_3866_MONOMER

23. O3-Acetyl-L-serine acetate-lyase (adding hydrogen sulfide) (MNXR1354_i), EC 2.5.1.47, 2.5.1.48
   H(+) + S-sulfo-L-cysteine + acetate ⇌ trioxidosulfanidosulfate(1-) + O-acetyl-L-serine zwitterion  (intracellular)
   Genes: MetaCyc_GH1X_2677_MONOMER or MetaCyc_GH1X_3866_MONOMER

24. D-cysteine sulfide-lyase (deaminating; pyruvate-forming) (MNXR33930_i), EC 4.4.1.15
   H2O + D-cysteine zwitterion ⇌ H(+) + NH4(+) + pyruvate + hydrogen sulfide  (intracellular)
   Genes: Shal_0079

25. L-Cysteine hydrogen-sulfide-lyase (deaminating; pyruvate-forming) (MNXR32753_i), EC 4.1.99.1, 4.4.1.1, 4.4.1.8
   H2O + L-cysteine zwitterion ⇌ H(+) + NH4(+) + pyruvate + hydrogen sulfide  (intracellular)
   Genes: Shal_1732

26. O-acetyl-L-homoserine:hydrogen sulfide S-(3-amino-3-carboxypropyl)transferase (MNXR30666_i), EC 2.5.1.49, 4.2.99.10, 4.2.99.8
   O-acetyl-L-homoserine zwitterion + hydrogen sulfide ⇌ homocysteine zwitterion + acetate  (intracellular)
   Genes: Shal_0737 or Shal_0622 or MetaCyc_GH1X_753_MONOMER

27. O-Acetyl-L-homoserine succinate-lyase (adding cysteine) (MNXR3488_i), EC 2.5.1.48, 2.5.1.49, 4.2.99.9
   H(+) + acetate + L-cystathionine dizwitterion ⇌ L-cysteine zwitterion + O-acetyl-L-homoserine zwitterion  (intracellular)
   Genes: Shal_0622

28. L-cysteine:2-oxoglutarate aminotransferase (MNXR1357_i), EC 2.6.1.1
   2-oxoglutarate + L-cysteine zwitterion ⇌ 3-mercaptopyruvate + glutamate(1-)  (intracellular)
   Genes: Shal_2042

29. L-Cysteine:2-oxoglutarate aminotransferase (MNXR30967_i), EC 2.6.1.1, 2.6.1.3
   2-oxoglutarate + L-cysteine zwitterion ⇌ 3-mercaptopyruvate + L-glutamate  (intracellular)
   Genes: Shal_2042

30. R07396 (MNXR32571_i), EC 2.6.1.2, 2.6.1.42, 2.6.1.5, 2.6.1.57, 2.6.1.6, 2.6.1.73
   4-methylthio-2-oxobutanoate + L-glutamate ⇌ 2-oxoglutarate + L-methionine zwitterion  (intracellular)
   Genes: Shal_2212

31. L-cysteate:2-oxoglutarate aminotransferase (MNXR31786_i), EC 2.6.1.1
   2-oxoglutarate + L-cysteate(1-) ⇌ 3-sulfonatopyruvate(2-) + L-glutamate  (intracellular)
   Genes: Shal_2042 or MetaCyc_GH1X_2124_MONOMER or MetaCyc_GH1X_2297_MONOMER

32. 3-sulfino-L-alanine:2-oxoglutarate aminotransferase (MNXR54915_i), EC 2.6.1.-, 2.6.1.1
   2-oxoglutarate + 3-sulfino-L-alanine ⇌ 3-sulfinyl-pyruvate + L-glutamate  (intracellular)
   Genes: Shal_2042

33. L-methionine methanethiol-lyase (deaminating;2-oxobutanoate-forming) (MNXR3491_i), EC 4.4.1.11
   H2O + L-methionine zwitterion ⇌ NH4(+) + 2-oxobutanoate + methanethiol  (intracellular)
   Genes: Shal_2751

34. O-Succinyl-L-homoserine succinate-lyase (deaminating; 2-oxobutanoate-forming) (MNXR4845_i), EC 2.5.1.48, 4.2.99.9
   H(+) + H2O + O-succinyl-L-homoserinate(1-) ⇌ 2 H(+) + NH4(+) + 2-oxobutanoate + succinate(2-)  (intracellular)
   Genes: Shal_0622 or MetaCyc_GH1X_637_MONOMER or MetaCyc_GH1X_2848_MONOMER

35. L-cystathionine cysteine-lyase (deaminating; 2-oxobutanoate-forming) (MNXR1358_i), EC 4.4.1.1
   H2O + L-cystathionine dizwitterion ⇌ NH4(+) + 2-oxobutanoate + L-cysteine zwitterion  (intracellular)
   Genes: MetaCyc_GH1X_2677_MONOMER

36. O-Succinyl-L-homoserine succinate-lyase (adding cysteine) (MNXR4843_i), EC 2.5.1.48, 4.2.99.9
   H(+) + succinate(2-) + L-cystathionine dizwitterion ⇌ L-cysteine zwitterion + O-succinyl-L-homoserinate(1-)  (intracellular)
   Genes: Shal_0622 or MetaCyc_GH1X_637_MONOMER or MetaCyc_GH1X_2848_MONOMER

37. L-Cystine L-Cysteine-lyase (deaminating) (MNXR1351_i), EC 4.4.1.1, 4.4.1.8
   H2O + L-cystine zwitterion ⇌ NH4(+) + pyruvate + 3-disulfanyl-L-alanine zwitterion  (intracellular)
   Genes: Shal_1732

38. L-Methionine:oxygen oxidoreductase (deaminating) (MNXR10201_i), EC 1.4.3.2
   H2O + dioxygen + L-methionine zwitterion ⇌ NH4(+) + hydrogen peroxide + 4-methylthio-2-oxobutanoate  (intracellular)
   Genes: Shal_2212

39. 1,2-dihydroxy-5-(methylthio)pent-1-en-3-one:oxygen oxidoreductase (formate-forming) (MNXR57228_i), EC 1.13.11.54
   H(+) + 4-methylthio-2-oxobutanoate + formate ⇌ dioxygen + 1,2-dihydroxy-3-keto-5-methylthiopentene  (intracellular)

40. 2-hydroxy-5-(methylthio)-3-oxopent-1-enyl phosphate phosphohydrolase (MNXR57244_i), EC 3.1.3.77, 3.1.3.87
   H2O + 5-(methylsulfanyl)-2,3-dioxopentyl phosphate(2-) ⇌ H(+) + 1,2-dihydroxy-3-keto-5-methylthiopentene + phosphate  (intracellular)
   Genes: Shal_0067 or MetaCyc_GH1X_71_MONOMER

41. Trimethylaminoacetate:L-homosysteine S-methyltransferase (MNXR949_i), EC 2.1.1.5
   homocysteine zwitterion + betaine ⇌ N,N-dimethylglycine zwitterion + L-methionine zwitterion  (intracellular)
   Genes: Shal_3462

42. 5-Methyltetrahydropteroyltri-L-glutamate:L-homocysteine S-methyltransferase (MNXR7613_i), EC 2.1.1.14
   homocysteine zwitterion + 5-methyltetrahydropteroyltri-L-glutamate(4-) ⇌ tetrahydropteroyltri-L-glutamate(4-) + L-methionine zwitterion  (intracellular)
   Genes: Shal_3462

43. Methylthioadenosine methylthioribohydrolase (MNXR55735_i), EC 3.2.2.16, 3.2.2.9
   adenine + 5-S-methyl-5-thio-alpha-D-ribofuranose ⇌ 5'-S-methyl-5'-thioadenosine + H2O  (intracellular)
   Genes: Shal_0417 or Shal_1051 or Shal_1632

44. S-methyl-5-thio-D-ribulose-1-phosphate hydro-lyase (MNXR3469_i), EC 4.2.1.109
   H2O + 5-(methylsulfanyl)-2,3-dioxopentyl phosphate(2-) ⇌ S-methyl-5-thio-D-ribulose 1-phosphate(2-)  (intracellular)
   Genes: MetaCyc_GH1X_71_MONOMER

45. 5-Methylthio-5-deoxy-D-ribose-1-phosphate ketol-isomerase (MNXR3650_i), EC 5.3.1.23
   S-methyl-5-thio-alpha-D-ribose 1-phosphate(2-) ⇌ S-methyl-5-thio-D-ribulose 1-phosphate(2-)  (intracellular)